Cardiolipin Biosynthesis CL(8:0/a-15:0/i-18:0/18:2(9Z,11Z)) (PW573965)

Organism: Bos taurus
Category: Metabolic
Propagated by homology from PW365171

Description:
Cardiolipin (CL) is an important component of the inner mitochondrial membrane where it constitutes about 20% of the total lipid composition. It is essential for the optimal function of numerous enzymes that are involved in mitochondrial energy metabolism (Wikipedia). Cardiolipin biosynthesis occurs mainly in the mitochondria, but there also exists an alternative synthesis route for CDP-diacylglycerol that takes place in the endoplasmic reticulum. This second route may supplement this pathway. All membrane-localized enzymes are coloured dark green in the image. First, dihydroxyacetone phosphate (or glycerone phosphate) from glycolysis is used by the cytosolic enzyme glycerol-3-phosphate dehydrogenase [NAD(+)] to synthesize sn-glycerol 3-phosphate. Second, the mitochondrial outer membrane enzyme glycerol-3-phosphate acyltransferase esterifies an acyl-group to the sn-1 position of sn-glycerol 3-phosphate to form 1-acyl-sn-glycerol 3-phosphate (lysophosphatidic acid or LPA). Third, the enzyme 1-acyl-sn-glycerol-3-phosphate acyltransferase converts LPA into phosphatidic acid (PA or 1,2-diacyl-sn-glycerol 3-phosphate) by esterifying an acyl-group to the sn-2 position of the glycerol backbone. PA is then transferred to the inner mitochondrial membrane to continue cardiolipin synthesis. Fourth, magnesium-dependent phosphatidate cytidylyltransferase catalyzes the conversion of PA into CDP-diacylglycerol. Fifth, CDP-diacylglycerol--glycerol-3-phosphate 3-phosphatidyltransferase synthesizes phosphatidylglycerophosphate (PGP). Sixth, phosphatidylglycerophosphatase and protein-tyrosine phosphatase dephosphorylates PGP to form phosphatidylglycerol (PG). Last, cardiolipin synthase catalyzes the synthesis of cardiolipin by transferring a phosphatidyl group from a second CDP-diacylglycerol to PG. It requires a divalent metal cation cofactor.

Proteins:
Glycerol-3-phosphate dehydrogenase [NAD(+)], cytoplasmic (GPD1, Q5EA88); Glycerol-3-phosphate dehydrogenase [NAD(+)], cytoplasmic (GPD1, Q2HJE6); Phosphatidate cytidylyltransferase 2 (CDS2, A0JNC1); CDP-diacylglycerol--glycerol-3-phosphate 3-phosphatidyltransferase, mitochondrial (PGS1, Q2KJ28); Glycerol-3-phosphate acyltransferase; 1-Acyl-sn-glycerol-3-phosphate acyltransferase epsilon; Phosphatidylglycerophosphatase and protein-tyrosine phosphatase 1; Cardiolipin synthase

Genes in the diagram:
GPAM, AGPAT4, PTPMT1, CRLS1

Metabolites:
Anteisopentadecanoyl-CoA; CDP-DG(i-18:0/18:2(9Z,11Z)); Coenzyme A; Cytidine monophosphate; Cytidine triphosphate; Dihydroxyacetone phosphate; Glycerol 3-phosphate; Hydrogen Ion; LysoPA(8:0/0:0); NAD; NADH; Octanoyl-CoA; PA(8:0/a-15:0); PG(16:0/16:0); Phosphate; Pyrophosphate; Water

Reactions among these elements:
1. Dihydroxyacetone phosphate + NADH => Glycerol 3-phosphate + NAD; catalysed by Glycerol-3-phosphate dehydrogenase [NAD(+)], cytoplasmic (GPD1)
2. Octanoyl-CoA + Glycerol 3-phosphate => Coenzyme A + LysoPA(8:0/0:0); catalysed by Glycerol-3-phosphate acyltransferase (GNPAT)
3. LysoPA(8:0/0:0) + Anteisopentadecanoyl-CoA => Coenzyme A + PA(8:0/a-15:0); catalysed by 1-Acyl-sn-glycerol-3-phosphate acyltransferase epsilon